Extracellular exchange in Escherichia coli (genome 562.55115)
Subsystem of BiGGr 562_55115, a genome-scale metabolic model of Escherichia coli (genome 562.55115). It holds 331 reactions.
The model file names no subsystems; reactions are grouped by the subsystem or pathway that their identifiers have in BiGG, VMH, KEGG or MetaCyc, so a group may be only a fragment of its pathway.

Boundary reactions, extracellular space, both ways: hydrogenphosphate; carbon dioxide; iron(3+); hydron; manganese(2+); iron(2+); D-glucopyranose; zinc(2+); magnesium(2+); cob(I)alamin(1-); calcium(2+); nickel(2+); copper(2+); selenate; cobalt(2+); water; molybdate; sulfate; ammonium; potassium(1+); sodium(1+); chloride; dioxygen; tungstate; selenite(2-).
Boundary reactions, extracellular space, leaves the system: L-methionine; L-methionine (S)-S-oxide; N-acetyl-D-glucosamine; cellobiose; (R)-carnitine; hypoxanthine; L-isoleucine zwitterion; choline; (S)-lactate; L-leucine zwitterion; D-gluconate; nitrate; L-ornithinium(1+); L-glutamine; L-proline; glycerol; D-mannopyranose; adenine; gamma-aminobutyric acid; acetate; 2-oxoglutarate(2-); L-alanine; L-argininium(1+); L-aspartate(1-); pyruvate; succinate(2-); thymidine; D-ribofuranose; L-tyrosine; cytidine; 2'-deoxycytidine; fumarate(2-); D-glucitol; L-glutamate(1-); guanine; biotinate; 1,4-butanediammonium; spermidine(3+); thymine; xanthosine; 1-(5-hydroxy-2-oxo-2,3-dihydroimidazol-4-yl)urea; uracil; L-valine zwitterion; 7H-xanthine; 2'-deoxyguanosine; aldehydo-L-arabinose; beta-D-fructofuranose; alpha-D-galactose; D-xylopyranose; 2'-deoxyuridine; formate; glycine; dihydrogen; L-lysinium(1+); L-serine; thiamine(1+); L-tryptophan zwitterion; 2'-deoxyinosine; FMN; glutathione disulfide(2-); trimethylamine N-oxide; acetaldehyde; melibiose; sucrose; alpha,alpha-trehalose; palmitoleate; (R)-lactate; myristoleate; hydrogen sulfide; glutathionate(1-); meso-2,6-diaminopimelic acid dizwitterion; N-acetyl-beta-neuraminate; adenosine 5'-monophosphate(2-); dihydroxyacetone; alpha-L-fucose; D-Methionine; L-tartrate(2-); taurine; Maltopentaose; D-glyceraldehyde; D-glucopyranuronate; NMN(-); carbamimidic acid; beta-D-fructofuranose 6-phosphate(2-); L-rhamnopyranose; tetradecanoate; glycolate; D-glucopyranose 6-phosphate(2-); 2-dehydro-3-deoxy-D-gluconate; S-methyl-L-methionine; galactarate(2-); L-idonate; 3H-indole; trans-3-coumarate; acetoacetate; N-acetyl-D-mannosamine; aldehydo-D-galacturonate; adenosine; inosine; sn-glycerol 3-phosphate(2-); butyrate; lactose; octadecanoate; nicotinate; 2'-deoxyadenosine; D-serine; alpha-D-glucosamine 6-phosphate(1-); cadaverine(2+); oleate; cyanate; D-galactonate; glycine betaine; sulfite; L-ascorbic acid; beta-alanine; agmatinium(2+); myo-inositol hexakisphosphate(12-); hydrogenphosphite; hexanoate; L-lyxopyranose; N-Acetylmuramate; decanoate; aldehydo-D-allose; octanoate; 4-(trimethylammonio)butanoate; L-xylulose; GDP(3-); GTP(4-); trimethylammonium; D-fructofuranuronate; Maltotriose; cobinamide; Aerobactin; Coprogen; methane; cobamamide; propionate; nitric oxide; Flavin adenine dinucleotide oxidized; methanol; Fe(III)dicitrate; Fe(III)hydroxamate; Ferrichrome; Fe-enterobactin; Generic ferrioxamine-Fe-III; 3'-AMP(2-); guanosine 3'-monophosphate(2-); 3'-UMP(2-); D-glycerate; (enterobacterial common antigen)x4 core oligosaccharide lipid A.
Boundary reactions, extracellular space, leaves the system: (R)-malate(2-); mercury(2+); ferroheme b(2-); methanesulfonate; 2',3'-cyclic AMP(1-); 2',3'-cyclic GMP(1-); 2',3'-cyclic UMP(1-); sulfonatoacetate; butane-1-sulfonate; ethanesulfonate; tyraminium; IMP(2-); Fe(III)hydoxamate, unloaded; 2,3-diaminopropionate; cadmium(2+); enterobactin; Ferrichrome minus Fe(III); L-cysteinylglycine zwitterion; N,N'-diacetylchitobiose; guanosine 5'-monophosphate(2-); hydrogen peroxide; uridine 5'-monophosphate(2-); pyridoxaminium(1+); fructosyllysine(1+); Phosphoethanolamine KDO(2)-lipid (A); Hepta-acylated core oligosaccharide lipid A (E. coli); ethanolaminium(1+); hexadecanoate; D-glucarate(2-); D-alanine; D-mannitol; maltose; (R)-pantothenate; L-asparagine; citrate(3-); (S)-malate(2-); nitrite; 2-ammonio-2-deoxy-D-glucopyranose; myo-inositol; L-phenylalanine zwitterion; L-threonine zwitterion; uridine; dodecanoate; D-ribofuranose 5-phosphate(2-); glycerol 2-phosphate(2-); Hepta-acylated KDO(2)-lipid (A); cytidine 5'-monophosphate(2-); Maltohexaose; cytosine; ethanol; glycerophosphatidylethanolamine; phenylacetaldehyde; L-histidine zwitterion; dimethyl sulfoxide; (S)-propane-1,2-diol; 3-phenylpropionate; N-acetyl-alpha-D-glucosamine 1-phosphate(2-); galactitol; 1-phosphonato-alpha-D-glucuronate(3-); O-phosphonato-L-threonine(2-); formaldehyde; pyridoxine; N-acetyl-alpha-D-galactosamine; sulfur dioxide; dimethyl sulfide; N-acetyl-alpha-D-galactosamine 1-phosphate(2-); hydrogen cyanide; O(4)-phosphonatotyrosine(2-); UDP-N-acetyl-alpha-D-glucosamine(2-); UDP-N-acetyl-alpha-D-galactosamine(2-); UDP-alpha-D-glucose(2-); UDP-alpha-D-galactose(2-); UDP-alpha-D-glucuronate(3-); 1,4-alpha-D-glucan; O-phosphonato-L-serine(2-); 5'-xanthylate(2-); 2'-deoxyadenosine 5'-monophosphate(2-); 2'-deoxyinosine 5'-phosphate(2-); isethionate; arsenite(3-); thiocyanate; Ferric 2,3-dihydroxybenzoylserine; Ferroxamine minus Fe(3); choline alfoscerate; sn-glycero-3-phosphoglycerol(1-); 1-(sn-glycero-3-O-phosphonato)-1D-myo-inositol; sn-glycero-3-phosphoserine(1-); 2-phenylethanaminium; 3,4-dihydroxyphenylacetaldehyde; L-cysteine zwitterion; guanosine; orotate; 2-(alpha-D-mannosyl)-D-glycerate; L-methionine (R)-S-oxide; 2'-deoxyguanosine 5'-monophosphate(2-); (4-hydroxyphenyl)acetaldehyde; 3-(3-hydroxyphenyl)propanoate; alpha-D-mannose 6-phosphate(2-); Thiosulfate; dinitrogen oxide; Maltotetraose; D-alanyl-D-alanine zwitterion; dTMP(2-); (R)-lipoic acid; pyridoxal; D-glucopyranose 1-phosphate(2-); L-prolinylglycine zwitterion; beta-D-galactose; dUMP(2-); (R)-propane-1,2-diol; superoxide; alpha-D-galactose 1-phosphate(2-); 2'-deoxycytosine 5'-monophosphate(2-); 2',3'-cyclic CMP(1-); 3'-CMP(2-); 7H-purine-2,6,8-triol; shikimate; Coprogen unloaded (no Fe(III)); silver(1+); D-cysteine zwitterion; O-acetyl-L-serine; copper(1+); aerobactinate(3-); dopaminium(1+); D-tartrate(2-); L-galactonate; L-homoserine; (S)-carnitine; L-alanine-D-glutamate-meso-2,6-diaminoheptanedioate-D-alanine; 5-dehydro-D-gluconate; L-alanine-D-glutamate-meso-2,6-diaminoheptanedioate; psicosyllysine(1+); N-Acetyl-D-glucosamine(anhydrous)N-Acetylmuramic acid; propanal; L-alanyl-D-glutamate(1-); S-methyl-5-thio-D-ribofuranose; L-alanyl-L-glutamate(1-); tetracycline zwitterion; minocycline zwitterion; hydroquinone O-beta-D-glucopyranoside; D-xylonate; (2R,4S)-2-methyltetrahydrofuran-2,3,3,4-tetrol; doxorubicin; 3-sulfopropanediol(1-); caesium(1+); Fusidic acid; methylphosphonate(1-); chloramphenicol; novobiocin; 2-deoxy-D-glucopyranose.
Boundary reactions, extracellular space, leaves the system: 6-sulfo-alpha-D-quinovose(1-); N-(4-aminobenzoyl)-L-glutamate; rifampicin; 1-O-methyl-Beta-D-glucuronate; (-)-quinic acid; 3-hydroxypropionate.